Klebsiella_oxytoca_Metacyc (JunGeng/Microbiota-D3): NAD salvage pathway II (PNC IV cycle)
Organism: Klebsiella oxytoca
3 reactions and 4 genes.

- beta-nicotinamide D-ribonucleotide + H2O → ammonium + beta-nicotinate D-ribonucleotide in the system. NMN amidohydrolase (EC 3.5.1.42), encoded by WP_014226512.1 or WP_047723715.1.
- ATP + beta-nicotinate D-ribonucleotide + H+ → nicotinate adenine dinucleotide + diphosphate in the system. nicotinate mononucleotide adenylyltransferase;nicotinate-mononucleotide adenylyltransferase;nicotinamide mononucleotide adenylyltransferase;nicotinate nucleotide adenylyltransferase (EC 2.7.7.18), encoded by WP_009651644.1.
- ATP + nicotinate adenine dinucleotide + L-glutamine + H2O → AMP + L-glutamate + NAD+ + diphosphate + H+ in the system. glutamine-dependent NAD(+) synthetase;glutamine-dependent NAD synthase;NAD synthetase (glutamine dependent);NAD+ synthetase, glutamine dependent (EC 6.3.5.1), encoded by WP_004850083.1.

Genes: WP_014226512.1, WP_047723715.1, WP_009651644.1, WP_004850083.1